EColiCore2 (ECC2) (klamt-lab/CommModelPy): Reactions with no subsystem (part 2 of 6)
Organism: an organism or community that the file does not name
1404 reactions.

210. IMPD (IMPD_ecoli1)
   H2O + IMP + Nicotinamideadeninedinucleotide -> H+ + Nicotinamideadeninedinucleotide-reduced + Xanthosine5#-phosphate  (internal_Species)

211. MTHFR2 (MTHFR2_ecoli1)
   2 H+ + 5,10-Methylenetetrahydrofolate + Nicotinamideadeninedinucleotide-reduced -> 5-Methyltetrahydrofolate + Nicotinamideadeninedinucleotide  (internal_Species)

212. IPMD (IPMD_ecoli1)
   3-Carboxy-2-hydroxy-4-methylpentanoate + Nicotinamideadeninedinucleotide -> 3-Carboxy-4-methyl-2-oxopentanoate + H+ + Nicotinamideadeninedinucleotide-reduced  (internal_Species)

213. OMCDC (OMCDC_ecoli1)
   3-Carboxy-4-methyl-2-oxopentanoate + H+ -> 4-Methyl-2-oxopentanoate + CO2  (internal_Species)

214. LEUTAi (LEUTAi_ecoli1)
   4-Methyl-2-oxopentanoate + L-Glutamate -> 2-Oxoglutarate + L-Leucine  (internal_Species)

215. SDPTA (SDPTA_ecoli1)
   2-Oxoglutarate + N-Succinyl-LL-2,6-diaminoheptanedioate <-> L-Glutamate + N-Succinyl-2-L-amino-6-oxoheptanedioate  (internal_Species)

216. HSTPT (HSTPT_ecoli1)
   L-Glutamate + 3-(Imidazol-4-yl)-2-oxopropylphosphate -> 2-Oxoglutarate + L-Histidinolphosphate  (internal_Species)

217. TYRTA (TYRTA_ecoli1)
   2-Oxoglutarate + L-Tyrosine <-> 3-(4-Hydroxyphenyl)pyruvate + L-Glutamate  (internal_Species)

218. PSERT (PSERT_ecoli1)
   3-Phosphohydroxypyruvate + L-Glutamate -> 2-Oxoglutarate + O-Phospho-L-serine  (internal_Species)

219. VALTA (VALTA_ecoli1)
   2-Oxoglutarate + L-Valine <-> 3-Methyl-2-oxobutanoate + L-Glutamate  (internal_Species)

220. IPPS (IPPS_ecoli1)
   3-Methyl-2-oxobutanoate + Acetyl-CoA + H2O -> 3-Carboxy-3-hydroxy-4-methylpentanoate + CoenzymeA + H+  (internal_Species)

221. IPPMIb (IPPMIb_ecoli1)
   2-Isopropylmaleate + H2O <-> 3-Carboxy-3-hydroxy-4-methylpentanoate  (internal_Species)

222. PDH (PDH_ecoli1)
   CoenzymeA + Nicotinamideadeninedinucleotide + Pyruvate -> Acetyl-CoA + CO2 + Nicotinamideadeninedinucleotide-reduced  (internal_Species)

223. ACCOAC (ACCOAC_ecoli1)
   Acetyl-CoA + ATP + Bicarbonate -> ADP + H+ + Malonyl-CoA + Phosphate  (internal_Species)

224. MALCOAMT (MALCOAMT_ecoli1)
   S-Adenosyl-L-methionine + Malonyl-CoA -> S-Adenosyl-L-homocysteine + malonyl-CoAmethylester  (internal_Species)

225. OGMEACPS (OGMEACPS_ecoli1)
   H+ + Malonyl-[acyl-carrierprotein] + malonyl-CoAmethylester -> CO2 + CoenzymeA + 3-Oxo-glutaryl-[acyl-carrierprotein]methylester  (internal_Species)

226. PFL (PFL_ecoli1)
   CoenzymeA + Pyruvate -> Acetyl-CoA + Formate  (internal_Species)

227. CS (CS_ecoli1)
   Acetyl-CoA + H2O + Oxaloacetate -> Citrate + CoenzymeA + H+  (internal_Species)

228. ACONTa (ACONTa_ecoli1)
   Citrate <-> cis-Aconitate + H2O  (internal_Species)

229. ACONTb (ACONTb_ecoli1)
   cis-Aconitate + H2O <-> Isocitrate  (internal_Species)

230. ICL (ICL_ecoli1)
   Isocitrate -> Glyoxylate + Succinate  (internal_Species)

231. MALS (MALS_ecoli1)
   Acetyl-CoA + Glyoxylate + H2O -> CoenzymeA + H+ + L-Malate  (internal_Species)

232. SERAT (SERAT_ecoli1)
   Acetyl-CoA + L-Serine <-> O-Acetyl-L-serine + CoenzymeA  (internal_Species)

233. CYSS (CYSS_ecoli1)
   O-Acetyl-L-serine + Hydrogensulfide -> Acetate + L-Cysteine + H+  (internal_Species)

234. ACt2rpp (ACt2rpp_ecoli1)
   Acetate (ac_p_ecoli1) + H+ (h_p_ecoli1) <-> Acetate (ac_c_ecoli1) + H+ (h_c_ecoli1)  (internal_Species)

235. PPNCL2 (PPNCL2_ecoli1)
   D-4#-Phosphopantothenate + CTP + L-Cysteine -> N-((R)-4-Phosphopantothenoyl)-L-cysteine + CMP + H+ + Diphosphate  (internal_Species)

236. PPCDC (PPCDC_ecoli1)
   N-((R)-4-Phosphopantothenoyl)-L-cysteine + H+ -> CO2 + Pantetheine4#-phosphate  (internal_Species)

237. PTPATi (PTPATi_ecoli1)
   ATP + H+ + Pantetheine4#-phosphate -> Dephospho-CoA + Diphosphate  (internal_Species)

238. DPCOAK (DPCOAK_ecoli1)
   ATP + Dephospho-CoA -> ADP + CoenzymeA + H+  (internal_Species)

239. SHSL1 (SHSL1_ecoli1)
   L-Cysteine + O-Succinyl-L-homoserine -> L-Cystathionine + H+ + Succinate  (internal_Species)

240. CYSTL (CYSTL_ecoli1)
   L-Cystathionine + H2O -> L-Homocysteine + Ammonium + Pyruvate  (internal_Species)

241. ACLS (ACLS_ecoli1)
   H+ + 2 Pyruvate -> (S)-2-Acetolactate + CO2  (internal_Species)

242. KARA1 (KARA1_ecoli1)
   (R)-2,3-Dihydroxy-3-methylbutanoate + Nicotinamideadeninedinucleotidephosphate <-> (S)-2-Acetolactate + H+ + Nicotinamideadeninedinucleotidephosphate-reduced  (internal_Species)

243. DPR (DPR_ecoli1)
   2-Dehydropantoate + H+ + Nicotinamideadeninedinucleotidephosphate-reduced -> Nicotinamideadeninedinucleotidephosphate + (R)-Pantoate  (internal_Species)

244. GND (GND_ecoli1)
   6-Phospho-D-gluconate + Nicotinamideadeninedinucleotidephosphate -> CO2 + Nicotinamideadeninedinucleotidephosphate-reduced + D-Ribulose5-phosphate  (internal_Species)

245. EGMEACPR (EGMEACPR_ecoli1)
   Enoylglutaryl-[acyl-carrierprotein]methylester + H+ + Nicotinamideadeninedinucleotidephosphate-reduced -> Glutaryl-[acyl-carrierprotein]methylester + Nicotinamideadeninedinucleotidephosphate  (internal_Species)

246. OPMEACPS (OPMEACPS_ecoli1)
   Glutaryl-[acyl-carrierprotein]methylester + H+ + Malonyl-[acyl-carrierprotein] -> acylcarrierprotein + CO2 + 3-Oxo-pimeloyl-[acyl-carrierprotein]methylester  (internal_Species)

247. UAGAAT (UAGAAT_ecoli1)
   (R)-3-Hydroxytetradecanoyl-[acyl-carrierprotein] + UDP-N-acetyl-D-glucosamine <-> acylcarrierprotein + UDP-3-O-(3-hydroxytetradecanoyl)-N-acetylglucosamine  (internal_Species)

248. UHGADA (UHGADA_ecoli1)
   H2O + UDP-3-O-(3-hydroxytetradecanoyl)-N-acetylglucosamine -> Acetate + UDP-3-O-(3-hydroxytetradecanoyl)-D-glucosamine  (internal_Species)

249. OPMEACPR (OPMEACPR_ecoli1)
   H+ + Nicotinamideadeninedinucleotidephosphate-reduced + 3-Oxo-pimeloyl-[acyl-carrierprotein]methylester -> 3-Hydroxypimeloyl-[acyl-carrierprotein]methylester + Nicotinamideadeninedinucleotidephosphate  (internal_Species)

250. OPMEACPD (OPMEACPD_ecoli1)
   3-Hydroxypimeloyl-[acyl-carrierprotein]methylester -> Enoylpimeloyl-[acyl-carrierprotein]methylester + H2O  (internal_Species)

251. EPMEACPR (EPMEACPR_ecoli1)
   Enoylpimeloyl-[acyl-carrierprotein]methylester + H+ + Nicotinamideadeninedinucleotidephosphate-reduced -> Nicotinamideadeninedinucleotidephosphate + Pimeloyl-[acyl-carrierprotein]methylester  (internal_Species)

252. GTHOr (GTHOr_ecoli1)
   Oxidizedglutathione + H+ + Nicotinamideadeninedinucleotidephosphate-reduced <-> 2 Reducedglutathione + Nicotinamideadeninedinucleotidephosphate  (internal_Species)

253. GRXR (GRXR_ecoli1)
   glutaredoxin(oxidized) + 2 Reducedglutathione -> glutaredoxin(reduced) + Oxidizedglutathione  (internal_Species)

254. PAPSR2 (PAPSR2_ecoli1)
   glutaredoxin(reduced) + 3#-Phosphoadenylylsulfate -> glutaredoxin(oxidized) + 2 H+ + Adenosine3#,5#-bisphosphate + Sulfite  (internal_Species)

255. BPNT (BPNT_ecoli1)
   H2O + Adenosine3#,5#-bisphosphate -> AMP + Phosphate  (internal_Species)

256. SULRi (SULRi_ecoli1)
   5 H+ + 3 Nicotinamideadeninedinucleotidephosphate-reduced + Sulfite -> 3 H2O + Hydrogensulfide + 3 Nicotinamideadeninedinucleotidephosphate  (internal_Species)

257. HSDy (HSDy_ecoli1)
   L-Homoserine + Nicotinamideadeninedinucleotidephosphate <-> L-Aspartate4-semialdehyde + H+ + Nicotinamideadeninedinucleotidephosphate-reduced  (internal_Species)

258. DHDPS (DHDPS_ecoli1)
   L-Aspartate4-semialdehyde + Pyruvate -> 2,3-Dihydrodipicolinate + H+ + 2 H2O  (internal_Species)

259. MTHFD (MTHFD_ecoli1)
   5,10-Methylenetetrahydrofolate + Nicotinamideadeninedinucleotidephosphate <-> 5,10-Methenyltetrahydrofolate + Nicotinamideadeninedinucleotidephosphate-reduced  (internal_Species)

260. MTHFC (MTHFC_ecoli1)
   H2O + 5,10-Methenyltetrahydrofolate <-> 10-Formyltetrahydrofolate + H+  (internal_Species)

261. NADTRHD (NADTRHD_ecoli1)
   Nicotinamideadeninedinucleotide + Nicotinamideadeninedinucleotidephosphate-reduced -> Nicotinamideadeninedinucleotide-reduced + Nicotinamideadeninedinucleotidephosphate  (internal_Species)

262. NADH16pp (NADH16pp_ecoli1)
   4 H+ + Nicotinamideadeninedinucleotide-reduced + Ubiquinone-8 <-> Nicotinamideadeninedinucleotide + Ubiquinol-8 + 3 H+  (internal_Species)

263. ME1 (ME1_ecoli1)
   L-Malate + Nicotinamideadeninedinucleotide -> CO2 + Nicotinamideadeninedinucleotide-reduced + Pyruvate  (internal_Species)

264. NADH17pp (NADH17pp_ecoli1)
   4 H+ + Menaquinone8 + Nicotinamideadeninedinucleotide-reduced -> Menaquinol8 + Nicotinamideadeninedinucleotide + 3 H+  (internal_Species)

265. FRD2 (FRD2_ecoli1)
   Fumarate + Menaquinol8 -> Menaquinone8 + Succinate  (internal_Species)

266. NADK (NADK_ecoli1)
   ATP + Nicotinamideadeninedinucleotide -> ADP + H+ + Nicotinamideadeninedinucleotidephosphate  (internal_Species)

267. ME2 (ME2_ecoli1)
   L-Malate + Nicotinamideadeninedinucleotidephosphate -> CO2 + Nicotinamideadeninedinucleotidephosphate-reduced + Pyruvate  (internal_Species)

268. OGMEACPR (OGMEACPR_ecoli1)
   H+ + Nicotinamideadeninedinucleotidephosphate-reduced + 3-Oxo-glutaryl-[acyl-carrierprotein]methylester -> 3-Hydroxyglutaryl-[acyl-carrierprotein]methylester + Nicotinamideadeninedinucleotidephosphate  (internal_Species)

269. OGMEACPD (OGMEACPD_ecoli1)
   3-Hydroxyglutaryl-[acyl-carrierprotein]methylester -> Enoylglutaryl-[acyl-carrierprotein]methylester + H2O  (internal_Species)

270. THD2pp (THD2pp_ecoli1)
   Nicotinamideadeninedinucleotide-reduced + Nicotinamideadeninedinucleotidephosphate + 2 H+ -> 2 H+ + Nicotinamideadeninedinucleotide + Nicotinamideadeninedinucleotidephosphate-reduced  (internal_Species)

271. PDX5PO2 (PDX5PO2_ecoli1)
   Nicotinamideadeninedinucleotide + Pyridoxine5#-phosphate -> H+ + Nicotinamideadeninedinucleotide-reduced + Pyridoxal5#-phosphate  (internal_Species)

272. TRSARr (TRSARr_ecoli1)
   2-Hydroxy-3-oxopropanoate + H+ + Nicotinamideadeninedinucleotide-reduced <-> (R)-Glycerate + Nicotinamideadeninedinucleotide  (internal_Species)

273. GLYCK (GLYCK_ecoli1)
   ATP + (R)-Glycerate -> 3-Phospho-D-glycerate + ADP + H+  (internal_Species)

274. PGCD (PGCD_ecoli1)
   3-Phospho-D-glycerate + Nicotinamideadeninedinucleotide -> 3-Phosphohydroxypyruvate + H+ + Nicotinamideadeninedinucleotide-reduced  (internal_Species)

275. PGM (PGM_ecoli1)
   D-Glycerate2-phosphate <-> 3-Phospho-D-glycerate  (internal_Species)

276. PDX5PS (PDX5PS_ecoli1)
   1-deoxy-D-xylulose5-phosphate + Nicotinamideadeninedinucleotide + O-Phospho-4-hydroxy-L-threonine -> CO2 + H+ + 2 H2O + Nicotinamideadeninedinucleotide-reduced + Pyridoxine5#-phosphate + Phosphate  (internal_Species)

277. PPND (PPND_ecoli1)
   Nicotinamideadeninedinucleotide + Prephenate -> 3-(4-Hydroxyphenyl)pyruvate + CO2 + Nicotinamideadeninedinucleotide-reduced  (internal_Species)

278. SHCHD2 (SHCHD2_ecoli1)
   dihydrosirohydrochlorin + Nicotinamideadeninedinucleotide -> H+ + Nicotinamideadeninedinucleotide-reduced + sirohydrochlorin  (internal_Species)

279. SHCHF (SHCHF_ecoli1)
   Fe2+ + sirohydrochlorin -> 3 H+ + Siroheme  (internal_Species)

280. THZPSN3 (THZPSN3_ecoli1)
   ATP + dehydroglycine + 1-deoxy-D-xylulose5-phosphate + H+ + IscSwithboundsulfur + Nicotinamideadeninedinucleotidephosphate-reduced -> 4-Methyl-5-(2-phosphoethyl)-thiazole + AMP + CO2 + 2 H2O + IscSsulfuracceptorprotein + Nicotinamideadeninedinucleotidephosphate + Diphosphate  (internal_Species)

281. TYRL (TYRL_ecoli1)
   S-Adenosyl-L-methionine + Nicotinamideadeninedinucleotidephosphate-reduced + L-Tyrosine -> p-Cresol + 5#-Deoxyadenosine + dehydroglycine + H+ + L-Methionine + Nicotinamideadeninedinucleotidephosphate  (internal_Species)

282. UAPGR (UAPGR_ecoli1)
   H+ + Nicotinamideadeninedinucleotidephosphate-reduced + UDP-N-acetyl-3-O-(1-carboxyvinyl)-D-glucosamine -> Nicotinamideadeninedinucleotidephosphate + UDP-N-acetylmuramate  (internal_Species)

283. UAMAS (UAMAS_ecoli1)
   L-Alanine + ATP + UDP-N-acetylmuramate -> ADP + H+ + Phosphate + UDP-N-acetylmuramoyl-L-alanine  (internal_Species)

284. UAMAGS (UAMAGS_ecoli1)
   ATP + D-Glutamate + UDP-N-acetylmuramoyl-L-alanine -> ADP + H+ + Phosphate + UDP-N-acetylmuramoyl-L-alanyl-D-glutamate  (internal_Species)

285. UAAGDS (UAAGDS_ecoli1)
   meso-2,6-Diaminoheptanedioate + ATP + UDP-N-acetylmuramoyl-L-alanyl-D-glutamate -> ADP + H+ + Phosphate + UDP-N-acetylmuramoyl-L-alanyl-D-gamma-glutamyl-meso-2,6-diaminopimelate  (internal_Species)

286. POX (POX_ecoli1)
   H2O + Pyruvate + Ubiquinone-8 -> Acetate + CO2 + Ubiquinol-8  (internal_Species)

287. PPS (PPS_ecoli1)
   ATP + H2O + Pyruvate -> AMP + 2 H+ + Phosphoenolpyruvate + Phosphate  (internal_Species)

288. ENO (ENO_ecoli1)
   D-Glycerate2-phosphate <-> H2O + Phosphoenolpyruvate  (internal_Species)

289. GLCptspp (GLCptspp_ecoli1)
   Phosphoenolpyruvate + D-Glucose -> D-Glucose6-phosphate + Pyruvate  (internal_Species)

290. PGI (PGI_ecoli1)
   D-Glucose6-phosphate <-> D-Fructose6-phosphate  (internal_Species)

291. PFK (PFK_ecoli1)
   ATP + D-Fructose6-phosphate -> ADP + D-Fructose1,6-bisphosphate + H+  (internal_Species)

292. FBP (FBP_ecoli1)
   D-Fructose1,6-bisphosphate + H2O -> D-Fructose6-phosphate + Phosphate  (internal_Species)

293. TRPAS2 (TRPAS2_ecoli1)
   H2O + L-Tryptophan <-> Indole + Ammonium + Pyruvate  (internal_Species)

294. VPAMTr (VPAMTr_ecoli1)
   3-Methyl-2-oxobutanoate + L-Alanine <-> Pyruvate + L-Valine  (internal_Species)

295. KDOPS (KDOPS_ecoli1)
   D-Arabinose5-phosphate + H2O + Phosphoenolpyruvate -> 3-Deoxy-D-manno-octulosonate8-phosphate + Phosphate  (internal_Species)

296. KDOPP (KDOPP_ecoli1)
   H2O + 3-Deoxy-D-manno-octulosonate8-phosphate -> 3-Deoxy-D-manno-2-octulosonate + Phosphate  (internal_Species)

297. KDOCT2 (KDOCT2_ecoli1)
   CTP + 3-Deoxy-D-manno-2-octulosonate -> CMP-3-deoxy-D-manno-octulosonate + Diphosphate  (internal_Species)

298. MOAT (MOAT_ecoli1)
   CMP-3-deoxy-D-manno-octulosonate + 2,3,2#3#-Tetrakis(beta-hydroxymyristoyl)-D-glucosaminyl-1,6-beta-D-glucosamine1,4#-bisphosphate -> CMP + H+ + KDO-lipidIV(A)  (internal_Species)

299. MOAT2 (MOAT2_ecoli1)
   CMP-3-deoxy-D-manno-octulosonate + KDO-lipidIV(A) -> CMP + H+ + KDO(2)-lipidIV(A)  (internal_Species)

300. K2L4Aabcpp (K2L4Aabcpp_ecoli1)
   ATP + H2O + KDO(2)-lipidIV(A) -> ADP + H+ + Phosphate + KDO(2)-lipidIV(A)  (internal_Species)

301. K2L4Aabctex (K2L4Aabctex_ecoli1)
   ATP + H2O + KDO(2)-lipidIV(A) -> ADP + H+ + Phosphate + KDO(2)-lipidIV(A)  (internal_Species)

302. PPC (PPC_ecoli1)
   CO2 + H2O + Phosphoenolpyruvate -> H+ + Oxaloacetate + Phosphate  (internal_Species)

303. PPCK (PPCK_ecoli1)
   ATP + Oxaloacetate -> ADP + CO2 + Phosphoenolpyruvate  (internal_Species)

304. PSCVT (PSCVT_ecoli1)
   Phosphoenolpyruvate + Shikimate5-phosphate <-> 5-O-(1-Carboxyvinyl)-3-phosphoshikimate + Phosphate  (internal_Species)

305. CHORS (CHORS_ecoli1)
   5-O-(1-Carboxyvinyl)-3-phosphoshikimate -> chorismate + Phosphate  (internal_Species)

306. ANS (ANS_ecoli1)
   chorismate + L-Glutamine -> Anthranilate + L-Glutamate + H+ + Pyruvate  (internal_Species)

307. CHORM (CHORM_ecoli1)
   chorismate -> Prephenate  (internal_Species)

308. PPNDH (PPNDH_ecoli1)
   H+ + Prephenate -> CO2 + H2O + Phenylpyruvate  (internal_Species)

309. CHRPL (CHRPL_ecoli1)
   chorismate -> 4-Hydroxybenzoate + Pyruvate  (internal_Species)

310. PYK (PYK_ecoli1)
   ADP + H+ + Phosphoenolpyruvate -> ATP + Pyruvate  (internal_Species)

311. UAGCVT (UAGCVT_ecoli1)
   Phosphoenolpyruvate + UDP-N-acetyl-D-glucosamine -> Phosphate + UDP-N-acetyl-3-O-(1-carboxyvinyl)-D-glucosamine  (internal_Species)

312. PMEACPE (PMEACPE_ecoli1)
   H2O + Pimeloyl-[acyl-carrierprotein]methylester -> Methanol + Pimeloyl-[acyl-carrierprotein]  (internal_Species)

313. MEOHtrpp (MEOHtrpp_ecoli1)
   Methanol (meoh_p_ecoli1) <-> Methanol (meoh_c_ecoli1)  (internal_Species)

314. AOXSr2 (AOXSr2_ecoli1)
   L-Alanine + Pimeloyl-[acyl-carrierprotein] -> 8-Amino-7-oxononanoate + acylcarrierprotein + CO2  (internal_Species)

315. A5PISO (A5PISO_ecoli1)
   D-Ribulose5-phosphate <-> D-Arabinose5-phosphate  (internal_Species)

316. DB4PS (DB4PS_ecoli1)
   D-Ribulose5-phosphate -> 3,4-dihydroxy-2-butanone4-phosphate + H+ + forBIO c  (internal_Species)

317. RPE (RPE_ecoli1)
   D-Ribulose5-phosphate <-> D-Xylulose5-phosphate  (internal_Species)

318. RPI (RPI_ecoli1)
   alpha-D-Ribose5-phosphate <-> D-Ribulose5-phosphate  (internal_Species)

319. PANTS (PANTS_ecoli1)
   beta-Alanine + ATP + (R)-Pantoate -> AMP + H+ + (R)-Pantothenate + Diphosphate  (internal_Species)

320. PNTK (PNTK_ecoli1)
   ATP + (R)-Pantothenate -> D-4#-Phosphopantothenate + ADP + H+  (internal_Species)

321. FUM (FUM_ecoli1)
   Fumarate + H2O <-> L-Malate  (internal_Species)

322. G1PACT (G1PACT_ecoli1)
   Acetyl-CoA + D-Glucosamine1-phosphate -> N-Acetyl-D-glucosamine1-phosphate + CoenzymeA + H+  (internal_Species)

323. UAGDP (UAGDP_ecoli1)
   N-Acetyl-D-glucosamine1-phosphate + H+ + UTP -> Diphosphate + UDP-N-acetyl-D-glucosamine  (internal_Species)

324. FHL (FHL_ecoli1)
   Formate + H+ -> CO2 + H2  (internal_Species)

325. H2tpp (H2tpp_ecoli1)
   H2 (h2_p_ecoli1) <-> H2 (h2_c_ecoli1)  (internal_Species)

326. FORtppi (FORtppi_ecoli1)
   Formate (for_c_ecoli1) -> Formate (for_p_ecoli1)  (internal_Species)

327. FORtex (FORtex_ecoli1)
   Formate (for_e_ecoli1) <-> Formate (for_p_ecoli1)  (internal_Species)

328. MOHMT (MOHMT_ecoli1)
   3-Methyl-2-oxobutanoate + H2O + 5,10-Methylenetetrahydrofolate -> 2-Dehydropantoate + 5,6,7,8-Tetrahydrofolate  (internal_Species)

329. PSP L (PSP_L_ecoli1)
   H2O + O-Phospho-L-serine -> Phosphate + L-Serine  (internal_Species)

330. PSSA160 (PSSA160_ecoli1)
   CDP-1,2-dihexadecanoylglycerol + L-Serine -> CMP + H+ + phosphatidylserine(dihexadecanoyl,n-C16:0)  (internal_Species)

331. PSD160 (PSD160_ecoli1)
   H+ + phosphatidylserine(dihexadecanoyl,n-C16:0) -> CO2 + phosphatidylethanolamine(dihexadecanoyl,n-C16:0)  (internal_Species)

332. PE160abcpp (PE160abcpp_ecoli1)
   ATP + H2O + phosphatidylethanolamine(dihexadecanoyl,n-C16:0) -> ADP + H+ + Phosphate + phosphatidylethanolamine(dihexadecanoyl,n-C16:0)  (internal_Species)

333. PSSA161 (PSSA161_ecoli1)
   CDP-1,2-dihexadec-9-enoylglycerol + L-Serine -> CMP + H+ + phosphatidylserine(dihexadec-9-enoyl,n-C16:1)  (internal_Species)

334. PSD161 (PSD161_ecoli1)
   H+ + phosphatidylserine(dihexadec-9-enoyl,n-C16:1) -> CO2 + phosphatidylethanolamine(dihexadec-9enoyl,n-C16:1)  (internal_Species)

335. PE161abcpp (PE161abcpp_ecoli1)
   ATP + H2O + phosphatidylethanolamine(dihexadec-9enoyl,n-C16:1) -> ADP + H+ + Phosphate + phosphatidylethanolamine(dihexadec-9enoyl,n-C16:1)  (internal_Species)

336. HISTP (HISTP_ecoli1)
   H2O + L-Histidinolphosphate -> L-Histidinol + Phosphate  (internal_Species)

337. GMPS2 (GMPS2_ecoli1)
   ATP + L-Glutamine + H2O + Xanthosine5#-phosphate -> AMP + L-Glutamate + GMP + 2 H+ + Diphosphate  (internal_Species)

338. GK1 (GK1_ecoli1)
   ATP + GMP <-> ADP + GDP  (internal_Species)

339. UDCPDPS (UDCPDPS_ecoli1)
   Farnesyldiphosphate + 8 Isopentenyldiphosphate -> 8 Diphosphate + Undecaprenyldiphosphate  (internal_Species)

340. IPDDI (IPDDI_ecoli1)
   Isopentenyldiphosphate <-> Dimethylallyldiphosphate  (internal_Species)

341. THDPS (THDPS_ecoli1)
   H2O + Succinyl-CoA + 2,3,4,5-Tetrahydrodipicolinate -> CoenzymeA + N-Succinyl-2-L-amino-6-oxoheptanedioate  (internal_Species)

342. UPPDC1 (UPPDC1_ecoli1)
   4 H+ + UroporphyrinogenIII -> 4 CO2 + CoproporphyrinogenIII  (internal_Species)

343. PROt2rpp (PROt2rpp_ecoli1)
   H+ (h_p_ecoli1) + L-Proline (pro__L_p_ecoli1) <-> H+ (h_c_ecoli1) + L-Proline (pro__L_c_ecoli1)  (internal_Species)

344. CTPS2 (CTPS2_ecoli1)
   ATP + L-Glutamine + H2O + UTP -> ADP + CTP + L-Glutamate + 2 H+ + Phosphate  (internal_Species)

345. DASYN160 (DASYN160_ecoli1)
   CTP + H+ + 1,2-dihexadecanoyl-sn-glycerol3-phosphate -> CDP-1,2-dihexadecanoylglycerol + Diphosphate  (internal_Species)

346. DASYN161 (DASYN161_ecoli1)
   CTP + H+ + 1,2-dihexadec-9-enoyl-sn-glycerol3-phosphate -> CDP-1,2-dihexadec-9-enoylglycerol + Diphosphate  (internal_Species)

347. NDPK3 (NDPK3_ecoli1)
   ATP + CDP <-> ADP + CTP  (internal_Species)

348. GLUPRT (GLUPRT_ecoli1)
   L-Glutamine + H2O + 5-Phospho-alpha-D-ribose1-diphosphate -> L-Glutamate + Diphosphate + 5-Phospho-beta-D-ribosylamine  (internal_Species)

349. IG3PS (IG3PS_ecoli1)
   L-Glutamine + 5-[(5-phospho-1-deoxyribulos-1-ylamino)methylideneamino]-1-(5-phosphoribosyl)imidazole-4-carboxamide -> 5-Amino-1-(5-Phospho-D-ribosyl)imidazole-4-carboxamide + D-erythro-1-(Imidazol-4-yl)glycerol3-phosphate + L-Glutamate + H+  (internal_Species)

350. IGPDH (IGPDH_ecoli1)
   D-erythro-1-(Imidazol-4-yl)glycerol3-phosphate -> H2O + 3-(Imidazol-4-yl)-2-oxopropylphosphate  (internal_Species)

351. TMDS (TMDS_ecoli1)
   dUMP + 5,10-Methylenetetrahydrofolate -> 7,8-Dihydrofolate + dTMP  (internal_Species)

352. DTMPK (DTMPK_ecoli1)
   ATP + dTMP <-> ADP + dTDP  (internal_Species)

353. NDPK4 (NDPK4_ecoli1)
   ATP + dTDP <-> ADP + dTTP  (internal_Species)

354. TPI (TPI_ecoli1)
   Dihydroxyacetonephosphate <-> Glyceraldehyde3-phosphate  (internal_Species)

355. SHKK (SHKK_ecoli1)
   ATP + Shikimate -> ADP + H+ + Shikimate5-phosphate  (internal_Species)

356. DHORDfum (DHORDfum_ecoli1)
   (S)-Dihydroorotate + Fumarate -> Orotate + Succinate  (internal_Species)

357. ORPT (ORPT_ecoli1)
   Orotidine5#-phosphate + Diphosphate <-> Orotate + 5-Phospho-alpha-D-ribose1-diphosphate  (internal_Species)

358. ATPPRT (ATPPRT_ecoli1)
   ATP + 5-Phospho-alpha-D-ribose1-diphosphate -> Diphosphate + 1-(5-Phosphoribosyl)-ATP  (internal_Species)

359. PRATPP (PRATPP_ecoli1)
   H2O + 1-(5-Phosphoribosyl)-ATP -> H+ + Diphosphate + 1-(5-Phosphoribosyl)-AMP  (internal_Species)

360. PRAMPC (PRAMPC_ecoli1)
   H2O + 1-(5-Phosphoribosyl)-AMP -> 1-(5-Phosphoribosyl)-5-[(5-phosphoribosylamino)methylideneamino]imidazole-4-carboxamide  (internal_Species)

361. PRMICI (PRMICI_ecoli1)
   1-(5-Phosphoribosyl)-5-[(5-phosphoribosylamino)methylideneamino]imidazole-4-carboxamide <-> 5-[(5-phospho-1-deoxyribulos-1-ylamino)methylideneamino]-1-(5-phosphoribosyl)imidazole-4-carboxamide  (internal_Species)

362. SUCCtex (SUCCtex_ecoli1)
   Succinate (succ_e_ecoli1) <-> Succinate (succ_p_ecoli1)  (internal_Species)

363. GLXCL (GLXCL_ecoli1)
   H+ + 2 glxBIO c -> 2-Hydroxy-3-oxopropanoate + CO2  (internal_Species)

364. APG3PAT161 (APG3PAT161_ecoli1)
   Glycerol3-phosphate + Hexadecanoyl-phosphate(n-C16:1) -> 1-hexadec-9-enoyl-sn-glycerol3-phosphate + H+ + Phosphate  (internal_Species)

365. AGPAT161 (AGPAT161_ecoli1)
   1-hexadec-9-enoyl-sn-glycerol3-phosphate + cis-hexadec-9-enoyl-[acyl-carrierprotein](n-C16:1) -> acylcarrierprotein + 1,2-dihexadec-9-enoyl-sn-glycerol3-phosphate  (internal_Species)

366. APG3PAT160 (APG3PAT160_ecoli1)
   Glycerol3-phosphate + Hexadecanoyl-phosphate(n-C16:0) -> 1-hexadecanoyl-sn-glycerol3-phosphate + H+ + Phosphate  (internal_Species)

367. AGPAT160 (AGPAT160_ecoli1)
   1-hexadecanoyl-sn-glycerol3-phosphate + Palmitoyl-ACP(n-C16:0ACP) -> acylcarrierprotein + 1,2-dihexadecanoyl-sn-glycerol3-phosphate  (internal_Species)

368. LPADSS (LPADSS_ecoli1)
   2,3-Bis(3-hydroxytetradecanoyl)-beta-D-glucosaminyl1-phosphate + UDP-2,3-bis(3-hydroxytetradecanoyl)glucosamine -> H+ + LipidADisaccharide + UDP  (internal_Species)

369. TDSK (TDSK_ecoli1)
   ATP + LipidADisaccharide -> ADP + H+ + 2,3,2#3#-Tetrakis(beta-hydroxymyristoyl)-D-glucosaminyl-1,6-beta-D-glucosamine1,4#-bisphosphate  (internal_Species)

370. USHD (USHD_ecoli1)
   H2O + UDP-2,3-bis(3-hydroxytetradecanoyl)glucosamine -> 2 H+ + 2,3-Bis(3-hydroxytetradecanoyl)-beta-D-glucosaminyl1-phosphate + UMP  (internal_Species)

371. UMPK (UMPK_ecoli1)
   ATP + UMP <-> ADP + UDP  (internal_Species)

372. I4FE4SR (I4FE4SR_ecoli1)
   Flavinadeninedinucleotidereduced + 2 H+ + IscUwithtwobound[2Fe-2S]clusters -> Flavinadeninedinucleotideoxidized + IscUwithbound[4Fe-4S]cluster  (internal_Species)

373. I4FE4ST (I4FE4ST_ecoli1)
   4 H+ + IscUwithbound[4Fe-4S]cluster -> [4Fe-4S]iron-sulfurcluster + IscUscaffoldprotein  (internal_Species)

374. OCBT (OCBT_ecoli1)
   Carbamoylphosphate + Ornithine <-> L-Citrulline + H+ + Phosphate  (internal_Species)

375. ARGSS (ARGSS_ecoli1)
   L-Aspartate + ATP + L-Citrulline -> AMP + N(omega)-(L-Arginino)succinate + H+ + Diphosphate  (internal_Species)

376. ACtex (ACtex_ecoli1)
   Acetate (ac_e_ecoli1) <-> Acetate (ac_p_ecoli1)  (internal_Species)

377. ADK1 (ADK1_ecoli1)
   AMP + ATP <-> 2 ADP  (internal_Species)

378. ADNK1 (ADNK1_ecoli1)
   Adenosine + ATP -> ADP + AMP + H+  (internal_Species)

379. ADSS (ADSS_ecoli1)
   L-Aspartate + GTP + IMP -> N6-(1,2-Dicarboxyethyl)-AMP + GDP + 2 H+ + Phosphate  (internal_Species)

380. ASNS2 (ASNS2_ecoli1)
   L-Aspartate + ATP + Ammonium -> AMP + L-Asparagine + H+ + Diphosphate  (internal_Species)

381. ASP1DC (ASP1DC_ecoli1)
   L-Aspartate + H+ -> beta-Alanine + CO2  (internal_Species)

382. ATPM (ATPM_ecoli1)
   ATP + H2O -> ADP + H+ + Phosphate  (internal_Species)

383. ATPS4rpp (ATPS4rpp_ecoli1)
   ADP + Phosphate + 4 H+ <-> ATP + 3 H+ + H2O  (internal_Species)

384. CA2tex (CA2tex_ecoli1)
   Calcium (ca2_e_ecoli1) <-> Calcium (ca2_p_ecoli1)  (internal_Species)

385. CAt6pp (CAt6pp_ecoli1)
   Calcium (ca2_c_ecoli1) + Sodium (na1_p_ecoli1) <-> Sodium (na1_c_ecoli1) + Calcium (ca2_p_ecoli1)  (internal_Species)

386. CBMKr (CBMKr_ecoli1)
   ATP + CO2 + Ammonium <-> ADP + Carbamoylphosphate + 2 H+  (internal_Species)

387. ASPCT (ASPCT_ecoli1)
   L-Aspartate + Carbamoylphosphate -> N-Carbamoyl-L-aspartate + H+ + Phosphate  (internal_Species)

388. DHORTS (DHORTS_ecoli1)
   (S)-Dihydroorotate + H2O <-> N-Carbamoyl-L-aspartate + H+  (internal_Species)

389. CLtex (CLtex_ecoli1)
   Chloride (cl_e_ecoli1) <-> Chloride (cl_p_ecoli1)  (internal_Species)

390. CLt3 2pp (CLt3_2pp_ecoli1)
   H+ (h_c_ecoli1) + 2 Chloride (cl_p_ecoli1) -> 2 Chloride (cl_c_ecoli1) + H+ (h_p_ecoli1)  (internal_Species)

391. CO2tex (CO2tex_ecoli1)
   CO2 (co2_e_ecoli1) <-> CO2 (co2_p_ecoli1)  (internal_Species)

392. CO2tpp (CO2tpp_ecoli1)
   CO2 (co2_p_ecoli1) <-> CO2 (co2_c_ecoli1)  (internal_Species)

393. COBALT2tex (COBALT2tex_ecoli1)
   Co2+ (cobalt2_e_ecoli1) <-> Co2+ (cobalt2_p_ecoli1)  (internal_Species)

394. COBALT2tpp (COBALT2tpp_ecoli1)
   Co2+ (cobalt2_p_ecoli1) -> Co2+ (cobalt2_c_ecoli1)  (internal_Species)

395. CPMPS (CPMPS_ecoli1)
   GTP + H2O -> cyclicpyranopterinmonophosphate + Diphosphate  (internal_Species)

396. CU2tex (CU2tex_ecoli1)
   Cu2+ (cu2_e_ecoli1) <-> Cu2+ (cu2_p_ecoli1)  (internal_Species)

397. CU2tpp (CU2tpp_ecoli1)
   Cu2+ (cu2_p_ecoli1) -> Cu2+ (cu2_c_ecoli1)  (internal_Species)

398. CYTBO3 4pp (CYTBO3_4pp_ecoli1)
   4 H+ + 0.5 O2 + Ubiquinol-8 -> H2O + Ubiquinone-8 + 4 H+  (internal_Species)

399. CYTK1 (CYTK1_ecoli1)
   ATP + CMP <-> ADP + CDP  (internal_Species)

400. D-LACtex (D__LACtex_ecoli1)
   D-Lactate (lac__D_e_ecoli1) <-> D-Lactate (lac__D_p_ecoli1)  (internal_Species)

401. DADK (DADK_ecoli1)
   ATP + dAMP <-> ADP + dADP  (internal_Species)

402. DHAD1 (DHAD1_ecoli1)
   (R)-2,3-Dihydroxy-3-methylbutanoate -> 3-Methyl-2-oxobutanoate + H2O  (internal_Species)

403. DURIK1 (DURIK1_ecoli1)
   ATP + Deoxyuridine -> ADP + dUMP + H+  (internal_Species)

404. ETOHtex (ETOHtex_ecoli1)
   Ethanol (etoh_e_ecoli1) <-> Ethanol (etoh_p_ecoli1)  (internal_Species)

405. ETOHtrpp (ETOHtrpp_ecoli1)
   Ethanol (etoh_p_ecoli1) <-> Ethanol (etoh_c_ecoli1)  (internal_Species)

406. FACOAE120 (FACOAE120_ecoli1)
   Dodecanoyl-CoA(n-C12:0CoA) + H2O -> CoenzymeA + Dodecanoate(n-C12:0) + H+  (internal_Species)

407. FACOAE160 (FACOAE160_ecoli1)
   H2O + Palmitoyl-CoA(n-C16:0CoA) -> CoenzymeA + H+ + Hexadecanoate(n-C16:0)  (internal_Species)

408. FACOAE161 (FACOAE161_ecoli1)
   H2O + Hexadecenoyl-CoA(n-C16:1CoA) -> CoenzymeA + H+ + Hexadecenoate(n-C16:1)  (internal_Species)

409. FE2tex (FE2tex_ecoli1)
   Fe2+ (fe2_e_ecoli1) <-> Fe2+ (fe2_p_ecoli1)  (internal_Species)

410. FE2tpp (FE2tpp_ecoli1)
   Fe2+ (fe2_p_ecoli1) -> Fe2+ (fe2_c_ecoli1)  (internal_Species)

411. FE3tex (FE3tex_ecoli1)
   Fe3+ (fe3_e_ecoli1) <-> Fe3+ (fe3_p_ecoli1)  (internal_Species)

412. FE3abcpp (FE3abcpp_ecoli1)
   ATP + H2O + Fe3+ -> ADP + Fe3+ + H+ + Phosphate  (internal_Species)

413. GLCtex (GLCtex_ecoli1)
   D-Glucose (glc__D_e_ecoli1) <-> D-Glucose (glc__D_p_ecoli1)  (internal_Species)

414. GLCt2pp (GLCt2pp_ecoli1)
   D-Glucose (glc__D_p_ecoli1) + H+ (h_p_ecoli1) -> D-Glucose (glc__D_c_ecoli1) + H+ (h_c_ecoli1)  (internal_Species)

415. HEX1 (HEX1_ecoli1)
   ATP + D-Glucose -> ADP + D-Glucose6-phosphate + H+  (internal_Species)

416. GLYCtex (GLYCtex_ecoli1)
   Glycerol (glyc_e_ecoli1) <-> Glycerol (glyc_p_ecoli1)  (internal_Species)

417. GLYCtpp (GLYCtpp_ecoli1)
   Glycerol (glyc_c_ecoli1) <-> Glycerol (glyc_p_ecoli1)  (internal_Species)

418. GLYK (GLYK_ecoli1)
   ATP + Glycerol -> ADP + Glycerol3-phosphate + H+  (internal_Species)

419. G3PD5 (G3PD5_ecoli1)
   Glycerol3-phosphate + Ubiquinone-8 -> Dihydroxyacetonephosphate + Ubiquinol-8  (internal_Species)

420. GTPCI (GTPCI_ecoli1)
   GTP + H2O -> 2-Amino-4-hydroxy-6-(erythro-1,2,3-trihydroxypropyl)dihydropteridinetriphosphate + H+ + forBIO c  (internal_Species)

421. DNTPPA (DNTPPA_ecoli1)
   2-Amino-4-hydroxy-6-(erythro-1,2,3-trihydroxypropyl)dihydropteridinetriphosphate + H2O -> Dihydroneopterinmonophosphate + H+ + Diphosphate  (internal_Species)

422. DNMPPA (DNMPPA_ecoli1)
   Dihydroneopterinmonophosphate + H2O -> Dihydroneopterin + Phosphate  (internal_Species)

423. DHNPA2r (DHNPA2r_ecoli1)
   Dihydroneopterin <-> 6-hydroxymethyldihydropterin + Glycolaldehyde  (internal_Species)

424. HPPK2 (HPPK2_ecoli1)
   6-hydroxymethyldihydropterin + ATP -> 6-hydroxymethyl-dihydropterinpyrophosphate + AMP + H+  (internal_Species)

425. GTPCII2 (GTPCII2_ecoli1)
   GTP + 3 H2O -> 2,5-Diamino-6-(ribosylamino)-4-(3H)-pyrimidinone5#-phosphate + 2 H+ + Diphosphate + forBIO c  (internal_Species)

426. DHPPDA2 (DHPPDA2_ecoli1)
   2,5-Diamino-6-(ribosylamino)-4-(3H)-pyrimidinone5#-phosphate + H+ + H2O -> 5-Amino-6-(5#-phosphoribosylamino)uracil + Ammonium  (internal_Species)

427. H2Otex (H2Otex_ecoli1)
   H2O (h2o_e_ecoli1) <-> H2O (h2o_p_ecoli1)  (internal_Species)

428. H2Otpp (H2Otpp_ecoli1)
   H2O (h2o_p_ecoli1) <-> H2O (h2o_c_ecoli1)  (internal_Species)

429. H2tex (H2tex_ecoli1)
   H2 (h2_e_ecoli1) <-> H2 (h2_p_ecoli1)  (internal_Species)

430. HCO3E (HCO3E_ecoli1)
   CO2 + H2O <-> H+ + Bicarbonate  (internal_Species)

431. HSK (HSK_ecoli1)
   ATP + L-Homoserine -> ADP + H+ + O-Phospho-L-homoserine  (internal_Species)

432. THRS (THRS_ecoli1)
   H2O + O-Phospho-L-homoserine -> Phosphate + L-Threonine  (internal_Species)

433. THRD L (THRD_L_ecoli1)
   L-Threonine -> 2-Oxobutanoate + Ammonium  (internal_Species)

434. Htex (Htex_ecoli1)
   H+ (h_e_ecoli1) <-> H+ (h_p_ecoli1)  (internal_Species)

435. IPPMIa (IPPMIa_ecoli1)
   3-Carboxy-2-hydroxy-4-methylpentanoate <-> 2-Isopropylmaleate + H2O  (internal_Species)

436. Ktex (Ktex_ecoli1)
   potassium (k_e_ecoli1) <-> potassium (k_p_ecoli1)  (internal_Species)

437. Kt2pp (Kt2pp_ecoli1)
   H+ (h_p_ecoli1) + potassium (k_p_ecoli1) -> H+ (h_c_ecoli1) + potassium (k_c_ecoli1)  (internal_Species)

438. MEOHtex (MEOHtex_ecoli1)
   Methanol (meoh_e_ecoli1) <-> Methanol (meoh_p_ecoli1)  (internal_Species)

439. MG2tex (MG2tex_ecoli1)
   magnesium (mg2_e_ecoli1) <-> magnesium (mg2_p_ecoli1)  (internal_Species)

440. MG2t3 2pp (MG2t3_2pp_ecoli1)
   2 H+ (h_c_ecoli1) + magnesium (mg2_p_ecoli1) <-> magnesium (mg2_c_ecoli1) + 2 H+ (h_p_ecoli1)  (internal_Species)

441. MNtex (MNtex_ecoli1)
   Mn2+ (mn2_e_ecoli1) <-> Mn2+ (mn2_p_ecoli1)  (internal_Species)

442. MN2tpp (MN2tpp_ecoli1)
   Mn2+ (mn2_p_ecoli1) -> Mn2+ (mn2_c_ecoli1)  (internal_Species)

443. MOBDtex (MOBDtex_ecoli1)
   Molybdate (mobd_e_ecoli1) <-> Molybdate (mobd_p_ecoli1)  (internal_Species)

444. MOBDabcpp (MOBDabcpp_ecoli1)
   ATP + H2O + Molybdate -> ADP + H+ + Molybdate + Phosphate  (internal_Species)

445. NDPK1 (NDPK1_ecoli1)
   ATP + GDP <-> ADP + GTP  (internal_Species)

446. NDPK2 (NDPK2_ecoli1)
   ATP + UDP <-> ADP + UTP  (internal_Species)

447. NH4tex (NH4tex_ecoli1)
   Ammonium (nh4_e_ecoli1) <-> Ammonium (nh4_p_ecoli1)  (internal_Species)

448. NH4tpp (NH4tpp_ecoli1)
   Ammonium (nh4_p_ecoli1) <-> Ammonium (nh4_c_ecoli1)  (internal_Species)

449. NI2tex (NI2tex_ecoli1)
   nickel (ni2_e_ecoli1) <-> nickel (ni2_p_ecoli1)  (internal_Species)

450. NI2tpp (NI2tpp_ecoli1)
   nickel (ni2_p_ecoli1) -> nickel (ni2_c_ecoli1)  (internal_Species)

451. NTD6 (NTD6_ecoli1)
   dAMP + H2O -> Deoxyadenosine + Phosphate  (internal_Species)

452. O2tex (O2tex_ecoli1)
   O2 (o2_e_ecoli1) <-> O2 (o2_p_ecoli1)  (internal_Species)

453. O2tpp (O2tpp_ecoli1)
   O2 (o2_p_ecoli1) <-> O2 (o2_c_ecoli1)  (internal_Species)

454. OMPDC (OMPDC_ecoli1)
   H+ + Orotidine5#-phosphate -> CO2 + UMP  (internal_Species)

455. PIt2rpp (PIt2rpp_ecoli1)
   H+ (h_p_ecoli1) + Phosphate (pi_p_ecoli1) <-> H+ (h_c_ecoli1) + Phosphate (pi_c_ecoli1)  (internal_Species)

456. PItex (PItex_ecoli1)
   Phosphate (pi_e_ecoli1) <-> Phosphate (pi_p_ecoli1)  (internal_Species)

457. PPKr (PPKr_ecoli1)
   ATP + Phosphate <-> ADP + Diphosphate  (internal_Species)

458. PRASCSi (PRASCSi_ecoli1)
   5-amino-1-(5-phospho-D-ribosyl)imidazole-4-carboxylate + L-Aspartate + ATP -> (S)-2-[5-Amino-1-(5-phospho-D-ribosyl)imidazole-4-carboxamido]succinate + ADP + H+ + Phosphate  (internal_Species)

459. PROt4pp (PROt4pp_ecoli1)
   Sodium (na1_p_ecoli1) + L-Proline (pro__L_p_ecoli1) -> Sodium (na1_c_ecoli1) + L-Proline (pro__L_c_ecoli1)  (internal_Species)

460. SDPDS (SDPDS_ecoli1)
   H2O + N-Succinyl-LL-2,6-diaminoheptanedioate -> LL-2,6-Diaminoheptanedioate + Succinate  (internal_Species)

461. DAPE (DAPE_ecoli1)
   LL-2,6-Diaminoheptanedioate <-> meso-2,6-Diaminoheptanedioate  (internal_Species)

462. DAPDC (DAPDC_ecoli1)
   meso-2,6-Diaminoheptanedioate + H+ -> CO2 + L-Lysine  (internal_Species)

463. SO4tex (SO4tex_ecoli1)
   Sulfate (so4_e_ecoli1) <-> Sulfate (so4_p_ecoli1)  (internal_Species)

464. SO4t2pp (SO4t2pp_ecoli1)
   H+ (h_p_ecoli1) + Sulfate (so4_p_ecoli1) -> H+ (h_c_ecoli1) + Sulfate (so4_c_ecoli1)  (internal_Species)

465. SADT2 (SADT2_ecoli1)
   ATP + GTP + H2O + Sulfate -> Adenosine5#-phosphosulfate + GDP + Phosphate + Diphosphate  (internal_Species)

466. ADSK (ADSK_ecoli1)
   Adenosine5#-phosphosulfate + ATP -> ADP + H+ + 3#-Phosphoadenylylsulfate  (internal_Species)

467. Zn2tex (Zn2tex_ecoli1)
   Zinc (zn2_e_ecoli1) <-> Zinc (zn2_p_ecoli1)  (internal_Species)

468. ZN2tpp (ZN2tpp_ecoli1)
   Zinc (zn2_p_ecoli1) -> Zinc (zn2_c_ecoli1)  (internal_Species)

469. EX_Biomass (EX_Biomass_ecoli2)
   -> Closed in the default model.

470. ACODA (ACODA_ecoli2)
   N2-Acetyl-L-ornithine + H2O -> Ornithine + Acetate  (internal_Species)

471. ACKr (ACKr_ecoli2)
   Acetate + ATP <-> Acetylphosphate + ADP  (internal_Species)